AGORA2 Streptococcus mutans OMZ175: Cell wall biosynthesis
Organism: Streptococcus mutans OMZ175
61 reactions and 34 genes.

1. R07384 (CDPEAS)
   CMP + 2 proton + Plasmenylethanolamine ⇌ 1-Alkenyl-2-acylglycerol + CDP-ethanolamine(1-)  (cytosol)
   Genes: WP_002270628.1 or SMU109_RS02845

2. CDP-glycerol polyglycerophosphate glycerophosphotransferase (CDPGLYCGPT)
   N-Acetyl-beta-D-mannosaminyl-1,4-N-acetyl-D- glucosaminyldiphosphoundecaprenol + 45 CDPglycerol ⇌ 45 CMP + 45 proton + Prenol-45n teichoic acid  (cytosol)

3. D-alanine-polyphosphoribitol ligase (ALAPGPL)
   45 D-alanine + 45 ATP + Prenol-45n teichoic acid → 45 AMP + 45 Water + 45 Diphosphate + Prenol-45n teichoic acid-alanine substituted  (cytosol)
   Genes: SMU109_RS07235 and SMU109_RS07245 and SMU109_RS07230 and (SMU109_RS07240 or dltC [WP_002262584.1])

4. Teichoic acid D-alanine substituted export (TECAAE)
   Peptidoglycan polymer (n-1 subunits) + Prenol-45n teichoic acid-alanine substituted ⇌ glycerol teichoic acid (n=45), linked, D-ala substituted + Undecaprenyl phosphate  (cytosol)

5. UDP-N-acetylglucosamine:undecaprenylphosphate N-acetylglucosamine -1-phosphate transferase (ACGAMT), EC 2.7.8.33
   UDP-N-acetyl-alpha-D-glucosamine(2-) + Undecaprenyl phosphate → UMP + Undecaprenyl diphospho N-acetyl-glucosamine  (cytosol)
   Genes: SMU109_RS01450

6. Minor teichoic acid synthesis (n=30) (TECA4S)
   Water + 30 UDP-N-acetyl-D-galactosamine(2-) + 30 UDPglucose ⇌ minor teichoic acid (acetylgalactosamine glucose phosphate, n=30) + 30 UDP + 30 UMP  (cytosol)

7. phospho-N-acetylmuramoyl-pentapeptide-transferase (gamma-glutamate) (PAPPT2), EC 2.7.8.13
   UDP-N-acetylmuramoyl-L-alanyl-gamma-D-glutamyl-L-lysyl-D-alanyl-D-alanine + Undecaprenyl phosphate → Undecaprenyl-diphospho-N-acetylmuramoyl-L-alanyl-gamma-D-glutamyl-L-lysyl-D-alanyl-D-alanine + UMP  (cytosol)
   Genes: WP_002270628.1 or SMU109_RS02845

8. UDP-N-acetylglucosamine-N-acetylmuramyl-(pentapeptide)pyrophosphoryl-undecaprenol N-acetylglucosamine transferase (UAGPT2), EC 2.4.1.227
   Undecaprenyl-diphospho-N-acetylmuramoyl-L-alanyl-gamma-D-glutamyl-L-lysyl-D-alanyl-D-alanine + UDP-N-acetyl-alpha-D-glucosamine(2-) → proton + Undecaprenyl-diphospho-N-acetylmuramoyl-(N-acetylglucosamine)-L-alanyl-gamma-D-glutamyl-L-lysyl-D-alanyl-D-alanine + UDP  (cytosol)
   Genes: I6L88_RS06330 [WP_002262066.1] or SMU109_RS07365

9. glutamine synthetase (uaaGgla) (GLNSP2), EC 6.3.1.2
   ATP + Ammonium + Undecaprenyl-diphospho-N-acetylmuramoyl-(N-acetylglucosamine)-L-alanyl-gamma-D-glutamyl-L-lysyl-D-alanyl-D-alanine → ADP + proton + hydrogenphosphate + Undecaprenyl-diphospho-N-acetylmuramoyl-(N-acetylglucosamine)-L-alanyl-D-isoglutaminyl-L-lysyl-D-alanyl-D-alanine  (cytosol)
   Genes: SMU109_RS05595

10. phospho-N-acetylmuramoyl-pentapeptide-transferase (meso-2,6-diaminopimelate) (PAPPT3), EC 2.7.8.13
   Undecaprenyl phosphate + UDP-N-acetylmuramoyl-L-alanyl-D-glutamyl-meso-2,6-diaminopimeloyl-D-alanyl-D-alanine → Undecaprenyl-diphospho-N-acetylmuramoyl-L-alanyl-D-glutamyl-meso-2,6-diaminopimeloyl-D-alanyl-D-alanine + UMP  (cytosol)
   Genes: WP_002270628.1 or SMU109_RS02845

11. UDP-N-acetylglucosamine-N-acetylmuramyl-(pentapeptide)pyrophosphoryl-undecaprenol N-acetylglucosamine transferase (UAGPT3), EC 2.4.1.227
   UDP-N-acetyl-alpha-D-glucosamine(2-) + Undecaprenyl-diphospho-N-acetylmuramoyl-L-alanyl-D-glutamyl-meso-2,6-diaminopimeloyl-D-alanyl-D-alanine → proton + Undecaprenyl-diphospho-N-acetylmuramoyl-(N-acetylglucosamine)-L-ala-D-glu-meso-2,6-diaminopimeloyl-D-ala-D-ala + UDP  (cytosol)
   Genes: I6L88_RS06330 [WP_002262066.1] or SMU109_RS07365

12. glutamine synthetase (uaagmda) (GLNSP3), EC 6.3.1.2
   ATP + Ammonium + Undecaprenyl-diphospho-N-acetylmuramoyl-(N-acetylglucosamine)-L-ala-D-glu-meso-2,6-diaminopimeloyl-D-ala-D-ala → ADP + proton + hydrogenphosphate + Undecaprenyl-diphospho-N-acetylmuramoyl-(N-acetylglucosamine)-L-alanyl-D-glutaminyl-meso-2,6-diaminopimeloyl-D-alanyl-D-alanine  (cytosol)
   Genes: SMU109_RS05595

13. Peptidoglycan subunit synthesis (PEPGLY)
   Peptidoglycan polymer (n-1 subunits) + proton + Undecaprenyl-diphospho-N-acetylmuramoyl-(N-acetylglucosamine)-L-ala-D-glu-meso-2,6-diaminopimeloyl-D-ala-D-ala → Peptidoglycan polymer (n subunits) + Carbon dioxide + Undecaprenyl diphosphate  (cytosol)
   Genes: SMU109_RS09250 or SMU109_RS06125 or SMU109_RS07770

14. undecaprenyl-diphosphatase (UDCPDP), EC 3.6.1.27
   Water + Undecaprenyl diphosphate → proton + hydrogenphosphate + Undecaprenyl phosphate  (cytosol)
   Genes: WP_002270787.1 or SMU109_RS01440

15. Teichoic acid glucose substituted export (TECAGE)
   Peptidoglycan polymer (n-1 subunits) + Prenol-45n teichoic acid-glucose substituted ⇌ glycerol teichoic acid (n=45), linked, glucose substituted + Undecaprenyl phosphate  (cytosol)

16. Teichoic acid unsubstituted export (TECAUE)
   Peptidoglycan polymer (n-1 subunits) + Prenol-45n teichoic acid ⇌ glycerol teichoic acid (n=45), linked, unsubstituted + Undecaprenyl phosphate  (cytosol)

17. Polyglycerol-phosphate alpha-glucosyltransferase (PGPGT)
   Prenol-45n teichoic acid + 45 UDPglucose ⇌ 45 proton + Prenol-45n teichoic acid-glucose substituted + 45 UDP  (cytosol)

18. Ethanolamine ammonia-lyase (ETHAAL), EC 4.3.1.7
   Ethanolamine → Acetaldehyde + Ammonium  (cytosol)
   Genes: SMU109_RS01305 or WP_002270800.1

19. glucosamine-1-phosphate N-acetyltransferase (G1PACT), EC 2.3.1.157
   Acetyl-CoA + D-Glucosamine 1-phosphate → N-Acetyl-D-glucosamine 1-phosphate + Coenzyme A + proton  (cytosol)
   Genes: 857099.3.1150_5_4.peg

20. glutamine synthetase (uaaAgld) (GLNSP1), EC 6.3.1.2
   ATP + Ammonium + Undecaprenyl-diphospho-N-acetylmuramoyl-(N-acetylglucosamine)-L-alanyl-D-glutamyl-L-lysyl-D-alanyl-D-alanine → ADP + proton + hydrogenphosphate + Undecaprenyl-diphospho-N-acetylmuramoyl-(N-acetylglucosamine)-L-alanyl-D-glutaminyl-L-lysyl-D-alanyl-D-alanine  (cytosol)
   Genes: SMU109_RS05595

21. Hexadecanoyl(palmitoyl)-glycerol-3-phosphate O-acyltransferase (HDG3PACT)
   Glycerol 3-phosphate + fa6coa,Iso-C16:0 CoA Isohexadecanoyl-CoA ⇌ 1-hexadecanoyl-sn-glycerol 3-phosphate + Coenzyme A  (cytosol)
   Genes: WP_002270711.1 or (SMU109_RS02225 and SMU109_RS07840)

22. isoheptadecanoyl-UDP-glucosyltransferase (monoglucosyl) (IHDUDPMG)
   1,2-Diisoheptadecanoyl-sn-glycerol + UDPglucose ⇌ proton + Monoglucosyl-1,2 diisoheptadecanoylglycerol + UDP  (cytosol)

23. isoheptadecanoyl-UDP-glucosyltransferase (diglucosyl) (IHDUDPG)
   Monoglucosyl-1,2 diisoheptadecanoylglycerol + UDPglucose ⇌ Diglucosyl-1,2 diisoheptadecanoylglycerol + proton + UDP  (cytosol)

24. isoheptadecanoyl-lipoteichoic acid synthesis (n=24), linked, unsubstituted (TECA1SI17), EC 2.7.8.12
   24 CDPglycerol + Diglucosyl-1,2 diisoheptadecanoylglycerol ⇌ 24 CMP + 24 proton + Isoheptadecanoyllipoteichoic acid (n=24), linked, unsubstituted  (cytosol)

25. Isoheptadecanoyl-lipoteichoic acid synthesis n=24 linked glucose substituted (TECA2SI17)
   Isoheptadecanoyllipoteichoic acid (n=24), linked, unsubstituted + 24 UDPglucose ⇌ 24 proton + Isoheptadecanoyllipoteichoic acid (n=24), linked, glucose substituted + 24 UDP  (cytosol)

26. Isoheptadecanoyl-lipoteichoic acid synthesis n=24 unlinked D-alanine substituted (TECA3SI17)
   24 D-alanine + 24 ATP + Isoheptadecanoyllipoteichoic acid (n=24), linked, unsubstituted → 24 AMP + 24 Water + Isoheptadecanoyllipoteichoic acid (n=24), linked, D-alanine substituted + 24 Diphosphate  (cytosol)
   Genes: SMU109_RS07245

27. isoheptadecanoyl-lipoteichoic acid synthesis (n=24), linked, N-acetylglucosamine substituted (TECA5SI17), EC 2.7.8.-
   Isoheptadecanoyllipoteichoic acid (n=24), linked, unsubstituted + 24 UDP-N-acetyl-alpha-D-glucosamine(2-) ⇌ 24 proton + Isoheptadecanoyllipoteichoic acid (n=24), linked, N-acetyl-D-glucosamine + 24 UDP  (cytosol)
   Genes: SMU109_RS01450

28. phosphoglucosamine mutase (PGAMT), EC 5.4.2.10
   D-Glucosamine 1-phosphate ⇌ D-Glucosamine 6-phosphate  (cytosol)
   Genes: 857099.3.935_3.peg

29. Stearoyl-glycerol-3-phosphate O-acyltransferase (SGAT)
   Glycerol 3-phosphate + Stearoyl-CoA (n-C18:0CoA) → 1-octadecanoyl-sn-glycerol 3-phosphate + Coenzyme A  (cytosol)
   Genes: WP_002270711.1 or (SMU109_RS07840 and SMU109_RS02225)

30. Stearoyl-UDP-glucosyltransferase monoglucosyl (SUDPMGT)
   1,2-Diacyl-sn-glycerol (dioctadecanoyl, n-C18:0) + UDPglucose → proton + Monoglucosyl-1,2 distearoylglycerol + UDP  (cytosol)

31. Stearoyl-UDP-glucosyltransferase diglucosyl (SUDPDGT)
   Monoglucosyl-1,2 distearoylglycerol + UDPglucose → Diglucosyl-1,2 distearoylglycerol + proton + UDP  (cytosol)

32. stearoyl-lipoteichoic acid synthesis (n=24), linked, unsubstituted (TECA1S180), EC 2.7.8.12
   24 CDPglycerol + Diglucosyl-1,2 distearoylglycerol ⇌ 24 CMP + 24 proton + Stearoyllipoteichoic acid (n=24), linked, unsubstituted  (cytosol)

33. Stearoyl-lipoteichoic acsd synthesis n=24 linked glucose substituted (TECA2S180)
   Stearoyllipoteichoic acid (n=24), linked, unsubstituted + 24 UDPglucose ⇌ 24 proton + Stearoyllipoteichoic acid (n=24), linked, glucose substituted + 24 UDP  (cytosol)

34. Stearoyl-lipoteichoic acid synthesis n=24 unlinked D-alanine substituted (TECA3S180)
   24 D-alanine + 24 ATP + Stearoyllipoteichoic acid (n=24), linked, unsubstituted → 24 AMP + 24 Water + 24 Diphosphate + Stearoyllipoteichoic acid (n=24), linked, D-alanine substituted  (cytosol)
   Genes: SMU109_RS07245

35. stearoyl-lipoteichoic acid synthesis (n=24), linked, N-acetylglucosamine substituted (TECA5S180), EC 2.7.8.-
   Stearoyllipoteichoic acid (n=24), linked, unsubstituted + 24 UDP-N-acetyl-alpha-D-glucosamine(2-) ⇌ 24 proton + Stearoyllipoteichoic acid (n=24), linked, N-acetyl-D-glucosamine + 24 UDP  (cytosol)
   Genes: SMU109_RS01450

36. Tetradecanoyl-CoA(myristoyl)-glycerol-3-phosphate O-acyltransferase (TDG3PACT)
   Glycerol 3-phosphate + Tetradecanoyl-CoA (n-C14:0CoA) ⇌ 1-tetradecanoyl-sn-glycerol 3-phosphate + Coenzyme A  (cytosol)
   Genes: WP_002270711.1 or (SMU109_RS02225 and SMU109_RS07840)

37. DTDP-4-Dehydrorhamnose 3, 5-Epimerase (TDPDRE), EC 5.1.3.13
   dTDP-4-dehydro-6-deoxy-alpha-D-glucose(2-) → dTDP-4-dehydro-6-deoxy-L-mannose(2-)  (cytosol)
   Genes: SMU109_RS04850 or WP_002264623.1

38. anteisoheptadecanoyl-lipoteichoic acid synthesis (n=24), linked, unsubstituted (TECA1SAI17), EC 2.7.8.12
   24 CDPglycerol + Diglucosyl-1,2 dianteisoheptadecanoylglycerol ⇌ Anteisoheptadecanoyllipoteichoic acid (n=24), linked, unsubstituted + 24 CMP + 24 proton  (cytosol)

39. Anteisoheptadecanoyl-lipoteichoic acid synthesis n=24 linked glucose substituted (TECA2SAI17)
   Anteisoheptadecanoyllipoteichoic acid (n=24), linked, unsubstituted + 24 UDPglucose ⇌ Anteisoheptadecanoyllipoteichoic acid (n=24), linked, glucose substituted + 24 proton + 24 UDP  (cytosol)

40. Anteisoheptadecanoyl-lipoteichoic acid synthesis n=24 unlinked D-alanine substituted (TECA3SAI17)
   Anteisoheptadecanoyllipoteichoic acid (n=24), linked, unsubstituted + 24 D-alanine + 24 ATP → Anteisoheptadecanoyllipoteichoic acid (n=24), linked, D-alanine substituted + 24 AMP + 24 Water + 24 Diphosphate  (cytosol)
   Genes: SMU109_RS07245

41. anteisoheptadecanoyl-lipoteichoic acid synthesis (n=24), linked, N-acetylglucosamine substituted (TECA5SAI17), EC 2.7.8.-
   Anteisoheptadecanoyllipoteichoic acid (n=24), linked, unsubstituted + 24 UDP-N-acetyl-alpha-D-glucosamine(2-) ⇌ Anteisoheptadecanoyllipoteichoic acid (n=24), linked, N-acetyl-D-glucosamine + 24 proton + 24 UDP  (cytosol)
   Genes: SMU109_RS01450

42. Myristoyl-lipoteichoic acid synthesis n=24 unlinked D-alanine substituted (TECA3S140)
   24 D-alanine + 24 ATP + Myristoyllipoteichoic acid (n=24), linked, unsubstituted → 24 AMP + 24 Water + Myristoyllipoteichoic acid (n=24), linked, D-alanine substituted + 24 Diphosphate  (cytosol)
   Genes: SMU109_RS07245

43. Palmitoyl-lipoteichoic acid synthesis n=24 unlinked D-alanine substituted (TECA3S160)
   24 D-alanine + 24 ATP + Palmitoyllipoteichoic acid (n=24), linked, unsubstituted → 24 AMP + 24 Water + Palmitoyllipoteichoic acid (n=24), linked, D-alanine substituted + 24 Diphosphate  (cytosol)
   Genes: SMU109_RS07245

44. Anteisopentadecanoyl-lipoteichoic acid synthesis n=24 unlinked D-alanine substituted (TECA3SAI15)
   Anteisopentadecanoyllipoteichoic acid (n=24), linked, unsubstituted + 24 D-alanine + 24 ATP → Anteisopentadecanoyllipoteichoic acid (n=24), linked, D-alanine substituted + 24 AMP + 24 Water + 24 Diphosphate  (cytosol)
   Genes: SMU109_RS07245

45. Isotetradecanoyl-lipoteichoic acid synthesis n=24 unlinked D-alanine substituted (TECA3SI14)
   24 D-alanine + 24 ATP + Isotetradecanoyllipoteichoic acid (n=24), linked, unsubstituted → 24 AMP + 24 Water + Isotetradecanoyllipoteichoic acid (n=24), linked, D-alanine substituted + 24 Diphosphate  (cytosol)
   Genes: SMU109_RS07245

46. Isopentadecanoyl-lipoteichoic acid synthesis n=24 unlinked D-alanine substituted (TECA3SI15)
   24 D-alanine + 24 ATP + Isopentadecanoyllipoteichoic acid (n=24), linked, unsubstituted → 24 AMP + 24 Water + Isopentadecanoyllipoteichoic acid (n=24), linked, D-alanine substituted + 24 Diphosphate  (cytosol)
   Genes: SMU109_RS07245

47. Isohexadecanoyl-lipoteichoic acid synthesis n=24 unlinked D-alanine substituted (TECA3SI16)
   24 D-alanine + 24 ATP + Isohexadecanoyllipoteichoic acid (n=24), linked, unsubstituted → 24 AMP + 24 Water + Isohexadecanoyllipoteichoic acid (n=24), linked, D-alanine substituted + 24 Diphosphate  (cytosol)
   Genes: SMU109_RS07245

48. myristoyl-lipoteichoic acid synthesis (n=24), linked, N-acetylglucosamine substituted (TECA5S140), EC 2.7.8.-
   Myristoyllipoteichoic acid (n=24), linked, unsubstituted + 24 UDP-N-acetyl-alpha-D-glucosamine(2-) ⇌ 24 proton + Myristoyllipoteichoic acid (n=24), linked, N-acetyl-D-glucosamine + 24 UDP  (cytosol)
   Genes: SMU109_RS01450

49. palmitoyl-lipoteichoic acid synthesis (n=24), linked, N-acetylglucosamine substituted (TECA5S160), EC 2.7.8.-
   Palmitoyllipoteichoic acid (n=24), linked, unsubstituted + 24 UDP-N-acetyl-alpha-D-glucosamine(2-) ⇌ 24 proton + Palmitoyllipoteichoic acid (n=24), linked, N-acetyl-D-glucosamine + 24 UDP  (cytosol)
   Genes: SMU109_RS01450

50. anteisopentadecanoyl-lipoteichoic acid synthesis (n=24), linked, N-acetylglucosamine substituted (TECA5SAI15), EC 2.7.8.-
   Anteisopentadecanoyllipoteichoic acid (n=24), linked, unsubstituted + 24 UDP-N-acetyl-alpha-D-glucosamine(2-) ⇌ Anteisopentadecanoyllipoteichoic acid (n=24), linked, N-acetyl-D-glucosamine + 24 proton + 24 UDP  (cytosol)
   Genes: SMU109_RS01450

51. isotetradecanoyl-lipoteichoic acid synthesis (n=24), linked, N-acetylglucosamine substituted (TECA5SI14), EC 2.7.8.-
   Isotetradecanoyllipoteichoic acid (n=24), linked, unsubstituted + 24 UDP-N-acetyl-alpha-D-glucosamine(2-) ⇌ 24 proton + Isotetradecanoyllipoteichoic acid (n=24), linked, N-acetyl-D-glucosamine + 24 UDP  (cytosol)
   Genes: SMU109_RS01450

52. isopentadecanoyl-lipoteichoic acid synthesis (n=24), linked, N-acetylglucosamine substituted (TECA5SI15), EC 2.7.8.-
   Isopentadecanoyllipoteichoic acid (n=24), linked, unsubstituted + 24 UDP-N-acetyl-alpha-D-glucosamine(2-) ⇌ 24 proton + Isopentadecanoyllipoteichoic acid (n=24), linked, N-acetyl-D-glucosamine + 24 UDP  (cytosol)
   Genes: SMU109_RS01450

53. isohexadecanoyl-lipoteichoic acid synthesis (n=24), linked, N-acetylglucosamine substituted (TECA5SI16), EC 2.7.8.-
   Isohexadecanoyllipoteichoic acid (n=24), linked, unsubstituted + 24 UDP-N-acetyl-alpha-D-glucosamine(2-) ⇌ 24 proton + Isohexadecanoyllipoteichoic acid (n=24), linked, N-acetyl-D-glucosamine + 24 UDP  (cytosol)
   Genes: SMU109_RS01450

54. UDP-N-acetylenolpyruvoylglucosamine reductase (UAPGR), EC 1.1.1.158
   proton + Nicotinamide adenine dinucleotide phosphate - reduced + UDP-N-acetyl-3-O-(1-carboxyvinyl)-D-glucosamine → Nicotinamide adenine dinucleotide phosphate + UDP-N-acetylmuramate  (cytosol)
   Genes: WP_002269943.1 or SMU109_RS09095

55. UDP-N-acetylmuramoyl-L-alanine synthetase (UAMAS), EC 6.3.2.8
   L-alanine + ATP + UDP-N-acetylmuramate → ADP + proton + hydrogenphosphate + UDP-N-acetylmuramoyl-L-alanine  (cytosol)
   Genes: SMU109_RS07040

56. UDP-N-acetylmuramoyl-L-alanyl-D-glutamate synthetase (UAMAGS), EC 6.3.2.9
   ATP + D-Glutamate + UDP-N-acetylmuramoyl-L-alanine → ADP + proton + hydrogenphosphate + UDP-N-acetylmuramoyl-L-alanyl-D-glutamate  (cytosol)
   Genes: murD [WP_002270156.1] or SMU109_RS07370

57. UDP-N-acetylmuramoyl-L-alanyl-D-glutamate:L-lysine ligase (AMAGLL)
   ATP + L-lysine + UDP-N-acetylmuramoyl-L-alanyl-D-glutamate ⇌ ADP + proton + hydrogenphosphate + UDP-N-acetylmuramoyl-L-alanyl-alpha-D-glutamyl-L-lysine  (cytosol)
   Genes: I6L88_RS07430 [WP_002277594.1] or SMU109_RS05380

58. UDP-N-acetylmuramoyl-L-alanyl-D-glutamyl-meso-2,6-diaminopimelate synthetase (UAAGDS), EC 6.3.2.13
   meso-2,6-Diaminoheptanedioate + ATP + UDP-N-acetylmuramoyl-L-alanyl-D-glutamate → ADP + proton + hydrogenphosphate + UDP-N-acetylmuramoyl-L-alanyl-D-gamma-glutamyl-meso-2,6-diaminopimelate  (cytosol)

59. UDP-N-acetylmuramoyl-L-alanyl-D-glutamyl-meso-2,6-diaminopimeloyl-D-alanyl-D-alanine synthetase (UGMDDS), EC 6.3.2.15
   D-Alanyl-D-alanine + ATP + UDP-N-acetylmuramoyl-L-alanyl-D-gamma-glutamyl-meso-2,6-diaminopimelate → ADP + proton + hydrogenphosphate + UDP-N-acetylmuramoyl-L-alanyl-D-glutamyl-meso-2,6-diaminopimeloyl-D-alanyl-D-alanine  (cytosol)

60. Undecaprenyl diphosphate synthase (UDCPDPS), EC 2.5.1.31
   Farnesyl diphosphate + 8 Isopentenyl diphosphate → 8 Diphosphate + Undecaprenyl diphosphate  (cytosol)
   Genes: SMU109_RS06460

61. URFGTT, EC 2.1.1.-
   2-Octaprenyl-6-methoxy-1,4-benzoquinone + S-Adenosyl-L-methionine → 2-Octaprenyl-3-methyl-6-methoxy-1,4-benzoquinone + S-Adenosyl-L-homocysteine + proton  (cytosol)
   Genes: 857099.3.214_13.peg

Genes: SMU109_RS01450, SMU109_RS07235, SMU109_RS07245, SMU109_RS07230, SMU109_RS07240, dltC, I6L88_RS07430, SMU109_RS05380, WP_002270628.1, SMU109_RS02845, SMU109_RS01305, WP_002270800.1, 857099.3.1150_5_4.peg, SMU109_RS05595, WP_002270711.1, SMU109_RS02225, SMU109_RS07840, SMU109_RS09250, SMU109_RS06125, SMU109_RS07770, 857099.3.935_3.peg, SMU109_RS04850, WP_002264623.1, I6L88_RS06330, SMU109_RS07365, murD, SMU109_RS07370, SMU109_RS07040, WP_002269943.1, SMU109_RS09095, WP_002270787.1, SMU109_RS01440, SMU109_RS06460, 857099.3.214_13.peg